model (cdalldorf/coralme): Cell Envelope Biosynthesis
Organism: Pseudomonas aeruginosa PAO1
110 reactions and 48 genes.
The model file names no subsystems; reactions are grouped by the subsystem or pathway that their identifiers have in BiGG, VMH, KEGG or MetaCyc, so a group may be only a fragment of its pathway.

1. 3-oxoacyl-[acyl-carrier-protein] reductase (n-C4:0), EC 1.1.1.100
   Acetoacetyl-ACP + H+ + Nicotinamide adenine dinucleotide phosphate - reduced ⇌ (3R)-3-Hydroxyacyl-[acyl-carrier protein] + Nicotinamide adenine dinucleotide phosphate  (cytosol)
   Genes: fabG

2. 3-hydroxyacyl-[acyl-carrier-protein] dehydratase (n-C4:0), EC 4.2.1.58, 4.2.1.59
   (3R)-3-Hydroxyacyl-[acyl-carrier protein] → But-2-enoyl-[acyl-carrier protein] + H2O  (cytosol)
   Genes: fabZ

3. Enoyl-[acyl-carrier-protein] reductase (NADH) (n-C4:0), EC 2.3.1.-, 1.3.1.10, 1.3.1.9
   But-2-enoyl-[acyl-carrier protein] + H+ + Nicotinamide adenine dinucleotide - reduced → Butyryl-ACP (n-C4:0ACP) + Nicotinamide adenine dinucleotide  (cytosol)
   Genes: fabI

4. 3-oxoacyl-[acyl-carrier-protein] synthase (n-C6:0), EC 2.3.1.86, 2.3.1.179, 2.3.1.41
   Butyryl-ACP (n-C4:0ACP) + H+ + Malonyl-[acyl-carrier protein] → 3-Oxohexanoyl-[acyl-carrier protein] + Acyl carrier protein + CO2  (cytosol)
   Genes: fabF1 or fabB or fabF2

5. 3-oxoacyl-[acyl-carrier-protein] reductase (n-C6:0), EC 1.1.1.100, 2.3.1.-, 2.3.1.85, 2.3.1.86
   3-Oxohexanoyl-[acyl-carrier protein] + H+ + Nicotinamide adenine dinucleotide phosphate - reduced ⇌ (R)-3-Hydroxyhexanoyl-[acyl-carrier protein] + Nicotinamide adenine dinucleotide phosphate  (cytosol)
   Genes: fabG

6. 3-hydroxyacyl-[acyl-carrier-protein] dehydratase (n-C6:0), EC 2.3.1.-, 2.3.1.85, 2.3.1.86, 4.2.1.58, 4.2.1.59
   (R)-3-Hydroxyhexanoyl-[acyl-carrier protein] → H2O + Trans-Hex-2-enoyl-[acyl-carrier protein]  (cytosol)
   Genes: fabZ

7. Enoyl-[acyl-carrier-protein] reductase (NADH) (n-C6:0), EC 2.3.1.-, 1.3.1.10, 1.3.1.9
   H+ + Nicotinamide adenine dinucleotide - reduced + Trans-Hex-2-enoyl-[acyl-carrier protein] → Hexanoyl-ACP (n-C6:0ACP) + Nicotinamide adenine dinucleotide  (cytosol)
   Genes: fabI

8. 3-oxoacyl-[acyl-carrier-protein] synthase (n-C8:0), EC 2.3.1.86, 2.3.1.179, 2.3.1.41
   H+ + Hexanoyl-ACP (n-C6:0ACP) + Malonyl-[acyl-carrier protein] → 3-Oxooctanoyl-[acyl-carrier protein] + Acyl carrier protein + CO2  (cytosol)
   Genes: fabF1 or fabB or fabF2

9. 3-oxoacyl-[acyl-carrier-protein] reductase (n-C8:0), EC 1.1.1.100, 2.3.1.-, 2.3.1.85, 2.3.1.86
   3-Oxooctanoyl-[acyl-carrier protein] + H+ + Nicotinamide adenine dinucleotide phosphate - reduced ⇌ (R)-3-Hydroxyoctanoyl-[acyl-carrier protein] + Nicotinamide adenine dinucleotide phosphate  (cytosol)
   Genes: fabG

10. 3-hydroxyacyl-[acyl-carrier-protein] dehydratase (n-C8:0), EC 2.3.1.-, 2.3.1.85, 2.3.1.86, 4.2.1.58, 4.2.1.59, 4.2.1.61
   (R)-3-Hydroxyoctanoyl-[acyl-carrier protein] → H2O + Trans-Oct-2-enoyl-[acyl-carrier protein]  (cytosol)
   Genes: fabZ

11. Enoyl-[acyl-carrier-protein] reductase (NADH) (n-C8:0), EC 2.3.1.-, 1.3.1.10, 1.3.1.9
   H+ + Nicotinamide adenine dinucleotide - reduced + Trans-Oct-2-enoyl-[acyl-carrier protein] → Nicotinamide adenine dinucleotide + Octanoyl-ACP (n-C8:0ACP)  (cytosol)
   Genes: fabI

12. 3-oxoacyl-[acyl-carrier-protein] synthase (n-C10:0), EC 2.3.1.86, 2.3.1.179, 2.3.1.41
   H+ + Malonyl-[acyl-carrier protein] + Octanoyl-ACP (n-C8:0ACP) → 3-Oxodecanoyl-[acyl-carrier protein] + Acyl carrier protein + CO2  (cytosol)
   Genes: fabF1 or fabB or fabF2

13. 3-oxoacyl-[acyl-carrier-protein] reductase (n-C10:0), EC 1.1.1.100, 2.3.1.-, 2.3.1.85, 2.3.1.86
   3-Oxodecanoyl-[acyl-carrier protein] + H+ + Nicotinamide adenine dinucleotide phosphate - reduced ⇌ (R)-3-Hydroxydecanoyl-[acyl-carrier protein] + Nicotinamide adenine dinucleotide phosphate  (cytosol)
   Genes: fabG

14. 3-hydroxyacyl-[acyl-carrier-protein] dehydratase (n-C10:0), EC 2.3.1.-, 2.3.1.85, 2.3.1.86, 4.2.1.58, 4.2.1.59, 4.2.1.60, 4.2.1.61
   (R)-3-Hydroxydecanoyl-[acyl-carrier protein] → H2O + Trans-Dec-2-enoyl-[acyl-carrier protein]  (cytosol)
   Genes: fabZ

15. Enoyl-[acyl-carrier-protein] reductase (NADH) (n-C10:0), EC 2.3.1.-, 1.3.1.10, 1.3.1.9
   H+ + Nicotinamide adenine dinucleotide - reduced + Trans-Dec-2-enoyl-[acyl-carrier protein] → Decanoyl-ACP (n-C10:0ACP) + Nicotinamide adenine dinucleotide  (cytosol)
   Genes: fabI

16. 3-oxoacyl-[acyl-carrier-protein] synthase (n-C12:0), EC 2.3.1.86, 2.3.1.179, 2.3.1.41
   Decanoyl-ACP (n-C10:0ACP) + H+ + Malonyl-[acyl-carrier protein] → 3-Oxododecanoyl-[acyl-carrier protein] + Acyl carrier protein + CO2  (cytosol)
   Genes: fabF1 or fabB or fabF2

17. 3-oxoacyl-[acyl-carrier-protein] reductase (n-C12:0), EC 1.1.1.100, 2.3.1.-, 2.3.1.85, 2.3.1.86
   3-Oxododecanoyl-[acyl-carrier protein] + H+ + Nicotinamide adenine dinucleotide phosphate - reduced ⇌ (R)-3-Hydroxydodecanoyl-[acyl-carrier protein] + Nicotinamide adenine dinucleotide phosphate  (cytosol)
   Genes: fabG

18. 3-hydroxyacyl-[acyl-carrier-protein] dehydratase (n-C12:0), EC 2.3.1.-, 2.3.1.85, 2.3.1.86, 4.2.1.58, 4.2.1.59, 4.2.1.60, 4.2.1.61
   (R)-3-Hydroxydodecanoyl-[acyl-carrier protein] → H2O + Trans-Dodec-2-enoyl-[acyl-carrier protein]  (cytosol)
   Genes: fabZ

19. Enoyl-[acyl-carrier-protein] reductase (NADH) (n-C12:0), EC 2.3.1.-, 1.3.1.10, 1.3.1.9
   H+ + Nicotinamide adenine dinucleotide - reduced + Trans-Dodec-2-enoyl-[acyl-carrier protein] → Dodecanoyl-ACP (n-C12:0ACP) + Nicotinamide adenine dinucleotide  (cytosol)
   Genes: fabI

20. 3-oxoacyl-[acyl-carrier-protein] synthase (n-C14:0), EC 2.3.1.86, 2.3.1.179, 2.3.1.41
   Dodecanoyl-ACP (n-C12:0ACP) + H+ + Malonyl-[acyl-carrier protein] → 3-Oxotetradecanoyl-[acyl-carrier protein] + Acyl carrier protein + CO2  (cytosol)
   Genes: fabF1 or fabB or fabF2

21. 3-oxoacyl-[acyl-carrier-protein] reductase (n-C14:0), EC 1.1.1.100, 2.3.1.-, 2.3.1.85, 2.3.1.86
   3-Oxotetradecanoyl-[acyl-carrier protein] + H+ + Nicotinamide adenine dinucleotide phosphate - reduced ⇌ (R)-3-Hydroxytetradecanoyl-[acyl-carrier protein] + Nicotinamide adenine dinucleotide phosphate  (cytosol)
   Genes: fabG

22. 3-hydroxyacyl-[acyl-carrier-protein] dehydratase (n-C14:0), EC 2.3.1.-, 2.3.1.85, 2.3.1.86, 4.2.1.59, 4.2.1.61
   (R)-3-Hydroxytetradecanoyl-[acyl-carrier protein] → H2O + Trans-Tetradec-2-enoyl-[acyl-carrier protein]  (cytosol)
   Genes: fabZ

23. Enoyl-[acyl-carrier-protein] reductase (NADH) (n-C14:0), EC 2.3.1.-, 1.3.1.10, 1.3.1.9
   H+ + Nicotinamide adenine dinucleotide - reduced + Trans-Tetradec-2-enoyl-[acyl-carrier protein] → Myristoyl-ACP (n-C14:0ACP) + Nicotinamide adenine dinucleotide  (cytosol)
   Genes: fabI

24. 3-oxoacyl-[acyl-carrier-protein] synthase (n-C16:0), EC 2.3.1.86, 2.3.1.179, 2.3.1.41
   H+ + Malonyl-[acyl-carrier protein] + Myristoyl-ACP (n-C14:0ACP) → 3-Oxohexadecanoyl-[acyl-carrier protein] + Acyl carrier protein + CO2  (cytosol)
   Genes: fabF1 or fabB or fabF2

25. 3-oxoacyl-[acyl-carrier-protein] reductase (n-C16:0), EC 1.1.1.100, 2.3.1.-, 2.3.1.85, 2.3.1.86
   3-Oxohexadecanoyl-[acyl-carrier protein] + H+ + Nicotinamide adenine dinucleotide phosphate - reduced ⇌ R-3-hydroxypalmitoyl-[acyl-carrier protein] + Nicotinamide adenine dinucleotide phosphate  (cytosol)
   Genes: fabG

26. 3-hydroxyacyl-[acyl-carrier-protein] dehydratase (n-C16:0), EC 2.3.1.-, 2.3.1.85, 2.3.1.86, 4.2.1.59, 4.2.1.61
   R-3-hydroxypalmitoyl-[acyl-carrier protein] → H2O + Trans-Hexadec-2-enoyl-[acyl-carrier protein]  (cytosol)
   Genes: fabZ

27. Enoyl-[acyl-carrier-protein] reductase (NADH) (n-C16:0), EC 1.3.1.9, 1.3.1.10
   H+ + Nicotinamide adenine dinucleotide - reduced + Trans-Hexadec-2-enoyl-[acyl-carrier protein] → Nicotinamide adenine dinucleotide + Palmitoyl-ACP (n-C16:0ACP)  (cytosol)
   Genes: fabI

28. 3-oxoacyl-[acyl-carrier-protein] synthase (n-C18:0), EC 2.3.1.41
   H+ + Malonyl-[acyl-carrier protein] + Palmitoyl-ACP (n-C16:0ACP) → 3-Oxooctadecanoyl-[acyl-carrier protein] + Acyl carrier protein + CO2  (cytosol)
   Genes: fabB

29. 3-oxoacyl-[acyl-carrier-protein] reductase (n-C18:0), EC 1.1.1.100
   3-Oxooctadecanoyl-[acyl-carrier protein] + H+ + Nicotinamide adenine dinucleotide phosphate - reduced ⇌ (R)-3-Hydroxyoctadecanoyl-[acyl-carrier protein] + Nicotinamide adenine dinucleotide phosphate  (cytosol)
   Genes: fabG

30. 3-hydroxyacyl-[acyl-carrier-protein] dehydratase (n-C18:0), EC 2.3.1.-, 4.2.1.-, 4.2.1.61, 4.2.1.59
   (R)-3-Hydroxyoctadecanoyl-[acyl-carrier protein] → H2O + Trans-octadec-2-enoyl-[acyl-carrier protein]  (cytosol)
   Genes: fabZ

31. Enoyl-[acyl-carrier-protein] reductase (NADH) (n-C18:0), EC 1.3.1.9, 1.3.1.10
   H+ + Nicotinamide adenine dinucleotide - reduced + Trans-octadec-2-enoyl-[acyl-carrier protein] → Nicotinamide adenine dinucleotide + Octadecanoyl-ACP (n-C18:0ACP)  (cytosol)
   Genes: fabI

32. Acyl-[acyl-carrier-protein] synthetase (n-C14:0), EC 6.2.1.20
   Acyl carrier protein + ATP + Tetradecanoate (n-C14:0) → AMP + Myristoyl-ACP (n-C14:0ACP) + Diphosphate  (cytosol)
   Genes: acpP

33. Fatty-acyl-ACP hydrolase, EC 3.1.2.14
   H2O + Myristoyl-ACP (n-C14:0ACP) → Acyl carrier protein + H+ + Tetradecanoate (n-C14:0)  (cytosol)
   Genes: PA4353

34. Acyl-[acyl-carrier-protein] synthetase  (n-C14:1), EC 6.2.1.20
   Acyl carrier protein + ATP + Tetradecenoate (n-C14:1) → AMP + Diphosphate + Cis-tetradec-7-enoyl-[acyl-carrier protein] (n-C14:1)  (cytosol)
   Genes: acpP

35. 3-oxoacyl-[acyl-carrier-protein] synthase (n-C16:1), EC 2.3.1.41
   H+ + Malonyl-[acyl-carrier protein] + Cis-tetradec-7-enoyl-[acyl-carrier protein] (n-C14:1) → 3-oxo-cis-palm-9-eoyl-[acyl-carrier protein] + Acyl carrier protein + CO2  (cytosol)
   Genes: fabB

36. 3-oxoacyl-[acyl-carrier-protein] reductase (n-C16:1), EC 1.1.1.100
   3-oxo-cis-palm-9-eoyl-[acyl-carrier protein] + H+ + Nicotinamide adenine dinucleotide phosphate - reduced → (R)-3-hydroxy-cis-palm-9-eoyl-[acyl-carrier protein] + Nicotinamide adenine dinucleotide phosphate  (cytosol)
   Genes: fabG

37. 3-hydroxyacyl-[acyl-carrier-protein] dehydratase (n-C16:1), EC 4.2.1.61, 4.2.1.59
   (R)-3-hydroxy-cis-palm-9-eoyl-[acyl-carrier protein] → H2O + Trans-3-cis-9-palmitoleoyl-[acyl-carrier protein]  (cytosol)
   Genes: fabZ

38. Enoyl-[acyl-carrier-protein] reductase (NADH) (n-C16:1), EC 1.3.1.9, 1.3.1.10
   H+ + Nicotinamide adenine dinucleotide - reduced + Trans-3-cis-9-palmitoleoyl-[acyl-carrier protein] → Cis-hexadec-9-enoyl-[acyl-carrier protein] (n-C16:1) + Nicotinamide adenine dinucleotide  (cytosol)
   Genes: fabI

39. 3-oxoacyl-[acyl-carrier-protein] synthase (n-C18:1), EC 2.3.1.179, 2.3.1.41
   H+ + Cis-hexadec-9-enoyl-[acyl-carrier protein] (n-C16:1) + Malonyl-[acyl-carrier protein] → 3-oxo-cis-vacc-11-enoyl-[acyl-carrier protein] + Acyl carrier protein + CO2  (cytosol)
   Genes: fabB

40. 3-oxoacyl-[acyl-carrier-protein] reductase (n-C18:1), EC 1.1.1.100
   3-oxo-cis-vacc-11-enoyl-[acyl-carrier protein] + H+ + Nicotinamide adenine dinucleotide phosphate - reduced → (R)-3-hydroxy-cis-vacc-11-enoyl-[acyl-carrier protein] + Nicotinamide adenine dinucleotide phosphate  (cytosol)
   Genes: fabG

41. 3-hydroxyacyl-[acyl-carrier-protein] dehydratase (n-C18:1), EC 4.2.1.61, 4.2.1.59
   (R)-3-hydroxy-cis-vacc-11-enoyl-[acyl-carrier protein] → H2O + Trans-3-cis-11-vacceoyl-[acyl-carrier protein]  (cytosol)
   Genes: fabZ

42. Enoyl-[acyl-carrier-protein] reductase (NADH) (n-C18:1), EC 1.3.1.9, 1.3.1.10
   H+ + Nicotinamide adenine dinucleotide - reduced + Trans-3-cis-11-vacceoyl-[acyl-carrier protein] → Nicotinamide adenine dinucleotide + Cis-octadec-11-enoyl-[acyl-carrier protein] (n-C18:1)  (cytosol)
   Genes: fabI

43. Acyl-[acyl-carrier-protein] synthetase  (n-C16:0), EC 6.2.1.20
   Acyl carrier protein + ATP + Hexadecanoate (n-C16:0) → AMP + Palmitoyl-ACP (n-C16:0ACP) + Diphosphate  (cytosol)
   Genes: acpP

44. Fatty-acyl-ACP hydrolase, EC 3.1.2.14
   H2O + Palmitoyl-ACP (n-C16:0ACP) → Acyl carrier protein + H+ + Hexadecanoate (n-C16:0)  (cytosol)
   Genes: PA4353

45. Acyl-[acyl-carrier-protein] synthetase  (n-C16:1)
   Acyl carrier protein + ATP + Hexadecenoate (n-C16:1) → AMP + Cis-hexadec-9-enoyl-[acyl-carrier protein] (n-C16:1) + Diphosphate  (cytosol)
   Genes: acpP

46. Fatty-acyl-ACP hydrolase, EC 3.1.2.14
   H2O + Cis-hexadec-9-enoyl-[acyl-carrier protein] (n-C16:1) → Acyl carrier protein + H+ + Hexadecenoate (n-C16:1)  (cytosol)
   Genes: PA4353

47. Acyl-[acyl-carrier-protein] synthetase  (n-C18:1)
   Acyl carrier protein + ATP + Octadecenoate (n-C18:1) → AMP + Cis-octadec-11-enoyl-[acyl-carrier protein] (n-C18:1) + Diphosphate  (cytosol)
   Genes: acpP

48. Acyl-[acyl-carrier-protein] synthetase  (n-C18:0), EC 6.2.1.20
   Acyl carrier protein + ATP + Octadecanoate (n-C18:0) → AMP + Octadecanoyl-ACP (n-C18:0ACP) + Diphosphate  (cytosol)
   Genes: acpP

49. Acyl-[acyl-carrier-protein] synthetase  (n-C12:0), EC 6.2.1.
   Acyl carrier protein + ATP + Dodecanoate (n-C12:0) → AMP + Dodecanoyl-ACP (n-C12:0ACP) + Diphosphate  (cytosol)
   Genes: acpP

50. Fatty-acyl-ACP hydrolase, EC 3.1.2.21
   Dodecanoyl-ACP (n-C12:0ACP) + H2O → Acyl carrier protein + Dodecanoate (n-C12:0) + H+  (cytosol)
   Genes: PA4353

51. Acyl-[acyl-carrier-protein] synthetase  (n-C10:0), EC 6.2.1.20
   Acyl carrier protein + ATP + Decanoate (n-C10:0) → AMP + Decanoyl-ACP (n-C10:0ACP) + Diphosphate  (cytosol)
   Genes: acpP

52. Fatty-acyl-ACP hydrolase, EC 3.1.2.21
   Decanoyl-ACP (n-C10:0ACP) + H2O → Acyl carrier protein + Decanoate (n-C10:0) + H+  (cytosol)
   Genes: PA4353

53. Acyl-[acyl-carrier-protein] synthetase  (n-C8:0), EC 6.2.1.
   Acyl carrier protein + ATP + Octanoate (n-C8:0) → AMP + Octanoyl-ACP (n-C8:0ACP) + Diphosphate  (cytosol)
   Genes: acpP

54. Fatty-acyl-ACP hydrolase, EC 3.1.2.21
   H2O + Octanoyl-ACP (n-C8:0ACP) → Acyl carrier protein + H+ + Octanoate (n-C8:0)  (cytosol)
   Genes: PA4353

55. Fatty-acyl-ACP hydrolase, EC 3.1.2.14
   H2O + Cis-tetradec-7-enoyl-[acyl-carrier protein] (n-C14:1) → Acyl carrier protein + H+ + Tetradecenoate (n-C14:1)  (cytosol)
   Genes: PA4353

56. Trans-2-decenoyl-ACP isomerase, EC 4.2.1.59, 5.3.3.14
   Trans-Dec-2-enoyl-[acyl-carrier protein] ⇌ Cis-dec-3-enoyl-[acyl-carrier protein] (n-C10:1)  (cytosol)
   Genes: fabA

57. 3-oxoacyl-[acyl-carrier-protein] synthase (n-C12:1), EC 2.3.1.41
   Cis-dec-3-enoyl-[acyl-carrier protein] (n-C10:1) + H+ + Malonyl-[acyl-carrier protein] → 3-oxo-cis-dodec-5-enoyl-[acyl-carrier protein] + Acyl carrier protein + CO2  (cytosol)
   Genes: fabB

58. 3-oxoacyl-[acyl-carrier-protein] reductase (n-C12:1), EC 1.1.1.100
   3-oxo-cis-dodec-5-enoyl-[acyl-carrier protein] + H+ + Nicotinamide adenine dinucleotide phosphate - reduced → (R)-3-hydroxy-cis-dodec-5-enoyl-[acyl-carrier protein] + Nicotinamide adenine dinucleotide phosphate  (cytosol)
   Genes: fabG

59. 3-hydroxyacyl-[acyl-carrier-protein] dehydratase (n-C12:1), EC 4.2.1.61, 4.2.1.59
   (R)-3-hydroxy-cis-dodec-5-enoyl-[acyl-carrier protein] → H2O + Trans-3-cis-5-dodecenoyl-[acyl-carrier protein]  (cytosol)
   Genes: fabZ

60. Enoyl-[acyl-carrier-protein] reductase (NADH) (n-C12:1), EC 1.3.1.9, 1.3.1.44
   H+ + Nicotinamide adenine dinucleotide - reduced + Trans-3-cis-5-dodecenoyl-[acyl-carrier protein] → Cis-dodec-5-enoyl-[acyl-carrier protein] (n-C12:1) + Nicotinamide adenine dinucleotide  (cytosol)
   Genes: PA2950

61. 3-oxoacyl-[acyl-carrier-protein] synthase (n-C14:1), EC 2.3.1.41
   Cis-dodec-5-enoyl-[acyl-carrier protein] (n-C12:1) + H+ + Malonyl-[acyl-carrier protein] → 3-oxo-cis-myristol-7-eoyl-[acyl-carrier protein] + Acyl carrier protein + CO2  (cytosol)
   Genes: fabB

62. 3-oxoacyl-[acyl-carrier-protein] reductase (n-C14:1), EC 1.1.1.100
   3-oxo-cis-myristol-7-eoyl-[acyl-carrier protein] + H+ + Nicotinamide adenine dinucleotide phosphate - reduced → (R)-3-hydroxy-cis-myristol-7-eoyl-[acyl-carrier protein] + Nicotinamide adenine dinucleotide phosphate  (cytosol)
   Genes: fabG

63. 3-hydroxyacyl-[acyl-carrier-protein] dehydratase (n-C14:1), EC 4.2.1.61, 4.2.1.59
   (R)-3-hydroxy-cis-myristol-7-eoyl-[acyl-carrier protein] → H2O + Trans-3-cis-7-myristoleoyl-[acyl-carrier protein]  (cytosol)
   Genes: fabZ

64. Enoyl-[acyl-carrier-protein] reductase (NADH) (n-C14:1), EC 1.3.1.9, 1.3.1.10
   H+ + Nicotinamide adenine dinucleotide - reduced + Trans-3-cis-7-myristoleoyl-[acyl-carrier protein] → Nicotinamide adenine dinucleotide + Cis-tetradec-7-enoyl-[acyl-carrier protein] (n-C14:1)  (cytosol)
   Genes: fabI

65. D-alanine-D-alanine ligase (reversible), EC 6.3.2.4
   2 D-Alanine + ATP ⇌ ADP + D-Alanyl-D-alanine + H+ + Phosphate  (cytosol)
   Genes: ddlB or ddlA

66. UDP-N-acetylmuramoyl-L-alanyl-D-glutamyl-meso-2,6-diaminopimeloyl-D-alanyl-D-alanine synthetase, EC 6.3.2.10
   D-Alanyl-D-alanine + ATP + UDP-N-acetylmuramoyl-L-alanyl-D-gamma-glutamyl-meso-2,6-diaminopimelate → ADP + H+ + Phosphate + UDP-N-acetylmuramoyl-L-alanyl-D-glutamyl-meso-2,6-diaminopimeloyl-D-alanyl-D-alanine  (cytosol)
   Genes: murF

67. Phospho-N-acetylmuramoyl-pentapeptide-transferase (meso-2,6-diaminopimelate), EC 2.7.8.13
   Undecaprenyl phosphate + UDP-N-acetylmuramoyl-L-alanyl-D-glutamyl-meso-2,6-diaminopimeloyl-D-alanyl-D-alanine → Undecaprenyl-diphospho-N-acetylmuramoyl-L-alanyl-D-glutamyl-meso-2,6-diaminopimeloyl-D-alanyl-D-alanine + UMP  (cytosol)
   Genes: mraY

68. UDP-N-acetylglucosamine-N-acetylmuramyl-(pentapeptide)pyrophosphoryl-undecaprenol N-acetylglucosamine transferase, EC 2.4.1.227
   UDP-N-acetyl-D-glucosamine + Undecaprenyl-diphospho-N-acetylmuramoyl-L-alanyl-D-glutamyl-meso-2,6-diaminopimeloyl-D-alanyl-D-alanine → H+ + Undecaprenyl-diphospho-N-acetylmuramoyl-(N-acetylglucosamine)-L-ala-D-glu-meso-2,6-diaminopimeloyl-D-ala-D-ala + UDP  (cytosol)
   Genes: murG

69. Ethanolamine ammonia-lyase, EC 4.3.1.7
   Ethanolamine → Acetaldehyde + Ammonium  (cytosol)
   Genes: eutB and PA4025

70. Fatty-acid-CoA ligase (decanoate transport via vectoral Co-A coupling), EC 6.2.1.-, 6.2.1.3
   ATP [cytosol] + Coenzyme A [cytosol] + Decanoate (n-C10:0) [periplasm] + H+ [periplasm] → AMP [cytosol] + Decanoyl-CoA (n-C10:0CoA) [cytosol] + H+ [cytosol] + Diphosphate [cytosol]
   Genes: fadD1 or fadD2 or PA2557 or PA3924 or PA1215 or PA1617

71. Fatty-acid-CoA thioesterase (decanoate), EC 3.1.2.2, 3.1.2.-
   Decanoyl-CoA (n-C10:0CoA) + H2O → Coenzyme A + Decanoate (n-C10:0) + H+  (cytosol)
   Genes: tesB

72. Fatty-acid-CoA ligase (dodecanoate transport via vectoral Co-A coupling), EC 6.2.1.-, 6.2.1.3
   ATP [cytosol] + Coenzyme A [cytosol] + Dodecanoate (n-C12:0) [periplasm] + H+ [periplasm] → AMP [cytosol] + Dodecanoyl-CoA (n-C12:0CoA) [cytosol] + H+ [cytosol] + Diphosphate [cytosol]
   Genes: fadD1 or fadD2 or PA2557 or PA3924 or PA1215 or PA1617

73. Fatty-acid-CoA thioesterase (dodecanoate), EC 3.1.2.2, 3.1.2.-
   Dodecanoyl-CoA (n-C12:0CoA) + H2O → Coenzyme A + Dodecanoate (n-C12:0) + H+  (cytosol)
   Genes: tesB

74. Fatty-acid-CoA ligase (tetradecanoate transport via vectoral Co-A coupling), EC 6.2.1.-, 6.2.1.3
   ATP [cytosol] + Coenzyme A [cytosol] + H+ [periplasm] + Tetradecanoate (n-C14:0) [periplasm] → AMP [cytosol] + H+ [cytosol] + Diphosphate [cytosol] + Tetradecanoyl-CoA (n-C14:0CoA) [cytosol]
   Genes: fadD1 or fadD2 or PA2557 or PA3924 or PA1215 or PA1617

75. Fatty-acid-CoA thioesterase (tetradecanoate), EC 3.1.2.2, 3.1.2.-
   H2O + Tetradecanoyl-CoA (n-C14:0CoA) → Coenzyme A + H+ + Tetradecanoate (n-C14:0)  (cytosol)
   Genes: tesB

76. Fatty-acid-CoA ligase (tetradecenoate transport via vectoral Co-A coupling), EC 6.2.1.-, 6.2.1.3
   ATP [cytosol] + Coenzyme A [cytosol] + H+ [periplasm] + Tetradecenoate (n-C14:1) [periplasm] → AMP [cytosol] + H+ [cytosol] + Diphosphate [cytosol] + Tetradecenoyl-CoA (n-C14:1CoA) [cytosol]
   Genes: fadD1 or fadD2 or PA2557 or PA3924 or PA1215 or PA1617

77. Fatty-acid-CoA thioesterase (tetradecenoate), EC 3.1.2.-
   H2O + Tetradecenoyl-CoA (n-C14:1CoA) → Coenzyme A + H+ + Tetradecenoate (n-C14:1)  (cytosol)
   Genes: tesB

78. Fatty-acid-CoA ligase (hexadecanoate transport via vectoral Co-A coupling), EC 6.2.1.-, 6.2.1.3
   ATP [cytosol] + Coenzyme A [cytosol] + H+ [periplasm] + Hexadecanoate (n-C16:0) [periplasm] → AMP [cytosol] + H+ [cytosol] + Palmitoyl-CoA (n-C16:0CoA) [cytosol] + Diphosphate [cytosol]
   Genes: fadD1 or fadD2 or PA2557 or PA3924 or PA1215 or PA1617

79. Fatty-acid-CoA thioesterase (hexadecanoate), EC 3.1.2.2, 3.1.2.22, 3.1.2.-
   H2O + Palmitoyl-CoA (n-C16:0CoA) → Coenzyme A + H+ + Hexadecanoate (n-C16:0)  (cytosol)
   Genes: estA or tesB

80. Fatty-acid-CoA ligase (hexadecenoate transport via vectoral Co-A coupling), EC 6.2.1.-, 6.2.1.3
   ATP [cytosol] + Coenzyme A [cytosol] + H+ [periplasm] + Hexadecenoate (n-C16:1) [periplasm] → AMP [cytosol] + H+ [cytosol] + Hexadecenoyl-CoA (n-C16:1CoA) [cytosol] + Diphosphate [cytosol]
   Genes: fadD1 or fadD2 or PA2557 or PA3924 or PA1215 or PA1617

81. Fatty-acid-CoA thioesterase (hexadecenoate), EC 3.1.2.-
   H2O + Hexadecenoyl-CoA (n-C16:1CoA) → Coenzyme A + H+ + Hexadecenoate (n-C16:1)  (cytosol)
   Genes: tesB

82. Fatty-acid-CoA ligase (octadecanoate transport via vectoral Co-A coupling), EC 6.2.1.-, 6.2.1.3
   ATP [cytosol] + Coenzyme A [cytosol] + H+ [periplasm] + Octadecanoate (n-C18:0) [periplasm] → AMP [cytosol] + H+ [cytosol] + Diphosphate [cytosol] + Stearoyl-CoA (n-C18:0CoA) [cytosol]
   Genes: fadD1 or fadD2 or PA2557 or PA3924 or PA1215 or PA1617

83. Fatty-acid-CoA thioesterase (octadecanoate), EC 3.1.2.2, 3.1.2.-
   H2O + Stearoyl-CoA (n-C18:0CoA) → Coenzyme A + H+ + Octadecanoate (n-C18:0)  (cytosol)
   Genes: tesB

84. Fatty-acid-CoA ligase (octadecenoate transport via vectoral Co-A coupling), EC 6.2.1.-, 6.2.1.3
   ATP [cytosol] + Coenzyme A [cytosol] + H+ [periplasm] + Octadecenoate (n-C18:1) [periplasm] → AMP [cytosol] + H+ [cytosol] + Octadecenoyl-CoA (n-C18:1CoA) [cytosol] + Diphosphate [cytosol]
   Genes: fadD1 or fadD2 or PA2557 or PA3924 or PA1215 or PA1617

85. Fatty-acid-CoA thioesterase (octadecenoate), EC 3.1.2.-
   H2O + Octadecenoyl-CoA (n-C18:1CoA) → Coenzyme A + H+ + Octadecenoate (n-C18:1)  (cytosol)
   Genes: tesB

86. Fatty-acid-CoA ligase (hexanoate transport via vectoral Co-A coupling), EC 6.2.1.-, 6.2.1.3
   ATP [cytosol] + Coenzyme A [cytosol] + H+ [periplasm] + Hexanoate (n-C6:0) [periplasm] → AMP [cytosol] + H+ [cytosol] + Hexanoyl-CoA (n-C6:0CoA) [cytosol] + Diphosphate [cytosol]
   Genes: fadD1 or fadD2 or PA2557 or PA3924 or PA1215 or PA1617

87. Fatty-acid-CoA thioesterase (hexanoate), EC 3.1.2.-
   H2O + Hexanoyl-CoA (n-C6:0CoA) → Coenzyme A + H+ + Hexanoate (n-C6:0)  (cytosol)
   Genes: tesB

88. Fatty-acid-CoA ligase (octanoate transport via vectoral Co-A coupling), EC 6.2.1.-, 6.2.1.3
   ATP [cytosol] + Coenzyme A [cytosol] + H+ [periplasm] + Octanoate (n-C8:0) [periplasm] → AMP [cytosol] + H+ [cytosol] + Octanoyl-CoA (n-C8:0CoA) [cytosol] + Diphosphate [cytosol]
   Genes: fadD1 or fadD2 or PA2557 or PA3924 or PA1215 or PA1617

89. Fatty-acid-CoA thioesterase (octanoate), EC 3.1.2.-
   H2O + Octanoyl-CoA (n-C8:0CoA) → Coenzyme A + H+ + Octanoate (n-C8:0)  (cytosol)
   Genes: tesB

90. Glucosamine-1-phosphate N-acetyltransferase, EC 2.3.1.157, 2.3.1.4, 2.7.7.23
   Acetyl-CoA + D-Glucosamine 1-phosphate → N-Acetyl-D-glucosamine 1-phosphate + Coenzyme A + H+  (cytosol)
   Genes: glmU

91. UDP-N-acetylglucosamine diphosphorylase, EC 2.7.7.23, 2.3.1.157
   N-Acetyl-D-glucosamine 1-phosphate + H+ + UTP → Diphosphate + UDP-N-acetyl-D-glucosamine  (cytosol)
   Genes: glmU

92. UDP-N-acetylglucosamine 1-carboxyvinyltransferase, EC 2.5.1.7
   Phosphoenolpyruvate + UDP-N-acetyl-D-glucosamine → Phosphate + UDP-N-acetyl-3-O-(1-carboxyvinyl)-D-glucosamine  (cytosol)
   Genes: murA

93. UDP-N-acetylenolpyruvoylglucosamine reductase, EC 1.3.1.98
   H+ + Nicotinamide adenine dinucleotide phosphate - reduced + UDP-N-acetyl-3-O-(1-carboxyvinyl)-D-glucosamine → Nicotinamide adenine dinucleotide phosphate + UDP-N-acetylmuramate  (cytosol)
   Genes: murB

94. UDP-N-acetylmuramoyl-L-alanine synthetase, EC 6.3.2.8
   L-Alanine + ATP + UDP-N-acetylmuramate → ADP + H+ + Phosphate + UDP-N-acetylmuramoyl-L-alanine  (cytosol)
   Genes: murC

95. UDP-N-acetylmuramoyl-L-alanyl-D-glutamate synthetase, EC 6.3.2.9
   ATP + D-Glutamate + UDP-N-acetylmuramoyl-L-alanine → ADP + H+ + Phosphate + UDP-N-acetylmuramoyl-L-alanyl-D-glutamate  (cytosol)
   Genes: murD

96. UDP-N-acetylmuramoyl-L-alanyl-D-glutamyl-meso-2,6-diaminopimelate synthetase, EC 6.3.2.13
   Meso-2,6-Diaminoheptanedioate + ATP + UDP-N-acetylmuramoyl-L-alanyl-D-glutamate → ADP + H+ + Phosphate + UDP-N-acetylmuramoyl-L-alanyl-D-gamma-glutamyl-meso-2,6-diaminopimelate  (cytosol)
   Genes: murE

97. UDP-N-acetylglucosamine:undecaprenylphosphate N-acetylglucosamine -1-phosphate transferase, EC 2.4.1.-
   UDP-N-acetyl-D-glucosamine + Undecaprenyl phosphate → UMP + Undecaprenyl diphospho N-acetyl-glucosamine  (cytosol)
   Genes: wbpL

98. UTP-glucose-1-phosphate uridylyltransferase (irreversible), EC 2.7.7.64, 2.7.7.9
   D-Glucose 1-phosphate + H+ + UTP → Diphosphate + UDPglucose  (cytosol)
   Genes: galU

99. UDPglucose 6-dehydrogenase, EC 1.1.1.22
   H2O + 2 Nicotinamide adenine dinucleotide + UDPglucose → 3 H+ + 2 Nicotinamide adenine dinucleotide - reduced + UDPglucuronate  (cytosol)
   Genes: PA3559 or PA2022

100. Glutamine-fructose-6-phosphate transaminase, EC 2.6.1.16
   D-Fructose 6-phosphate + L-Glutamine → D-Glucosamine 6-phosphate + L-Glutamate  (cytosol)
   Genes: glmS

101. Phosphoglucosamine mutase, EC 5.4.2.10
   D-Glucosamine 1-phosphate ⇌ D-Glucosamine 6-phosphate  (cytosol)
   Genes: glmM

102. Glutamate racemase, EC 5.1.1.3
   D-Glutamate ⇌ L-Glutamate  (cytosol)
   Genes: murI

103. Mannose-1-phosphate guanylyltransferase (GDP), EC 2.7.7.22, 2.7.7.13, 5.3.1.8
   GDP + H+ + D-Mannose 1-phosphate → GDP-D-mannose + Phosphate  (cytosol)
   Genes: algA or wbpW

104. GDP-D-mannose dehydratase, EC 4.2.1.47
   GDP-D-mannose → GDP-4-dehydro-6-deoxy-D-mannose + H2O  (cytosol)
   Genes: gmd

105. Myo-inositol 1-phosphatase, EC 3.1.3.25
   H2O + 1D-myo-Inositol 1-phosphate → Myo-Inositol + Phosphate  (cytosol)
   Genes: PA3818

106. Undecaprenyl-diphosphatase, EC 3.6.1.27
   H2O + Undecaprenyl diphosphate → H+ + Phosphate + Undecaprenyl phosphate  (cytosol)
   Genes: bacA

107. Glucose-1-phosphate thymidylyltransferase, EC 2.7.7.24
   DTTP + D-Glucose 1-phosphate + H+ → DTDPglucose + Diphosphate  (cytosol)
   Genes: rmlA

108. DTDPglucose 4,6-dehydratase, EC 4.2.1.46
   DTDPglucose → DTDP-4-dehydro-6-deoxy-D-glucose + H2O  (cytosol)
   Genes: rmlB

109. DTDP-4-dehydrorhamnose 3,5-epimerase, EC 5.1.3.13
   DTDP-4-dehydro-6-deoxy-D-glucose → DTDP-4-dehydro-6-deoxy-L-mannose  (cytosol)
   Genes: rmlC

110. DTDP-4-dehydrorhamnose reductase, EC 1.1.1.133
   DTDP-4-dehydro-6-deoxy-L-mannose + H+ + Nicotinamide adenine dinucleotide phosphate - reduced → DTDP-L-rhamnose + Nicotinamide adenine dinucleotide phosphate  (cytosol)
   Genes: rmlD or PA4069

Genes: fabZ, fabG, fabF1, fabB, fabF2, acpP, ddlB, ddlA, fabI, PA2950, eutB, PA4025, PA4353, tesB, estA, fadD1, fadD2, PA2557, PA3924, PA1215, PA1617, glmU, galU, glmS, murI, algA, wbpW, PA3818, mraY, glmM, fabA, murE, murA, murG, murD, murC, murB, bacA, murF, gmd, wbpL, rmlB, rmlA, rmlC, rmlD, PA4069, PA3559, PA2022